Transport, Outer Membrane in an organism or community that the file does not name
Subsystem of SRR9219936.asm1 (Gibbons-Lab/2021_microbiome_course_data), a genome-scale metabolic model of an organism or community that the file does not name. It holds 87 reactions and 27 genes.
The model file names no subsystems; reactions are grouped by the subsystem or pathway that their identifiers have in BiGG, VMH, KEGG or MetaCyc, so a group may be only a fragment of its pathway.

reaction | equation | compartment | EC | gene rule | PMID
1,4-alpha-D-glucan transport via diffusion (extracellular to periplasm) irreversible | 1,4-alpha-D-glucan [extracellular space] → 1,4-alpha-D-glucan [periplasm] | several | 2.4.1.161 | k141_1637_27 | -
2 5 diketo D gluconate transport via diffusion  extracellular to periplasm | 2,5-diketo-D-gluconate [extracellular space] ⇌ 2,5-diketo-D-gluconate [periplasm] | several | - | - | -
3-methylbutanoic acid transport via diffusion (extracellular to periplasm) | 3-Methylbutanoic acid [extracellular space] ⇌ 3-Methylbutanoic acid [periplasm] | several | - | - | -
3OXOADPt LPAREN ex RPAREN | 3-Oxoadipate [extracellular space] ⇌ 3-Oxoadipate [periplasm] | several | - | - | -
P-aminobenzoyl glutamate transport via diffusion (extracellular to periplasm) | 4-aminobenzoyl-glutamate [extracellular space] ⇌ 4-aminobenzoyl-glutamate [periplasm] | several | - | k141_1033_116 or k141_1513_7 or k141_308_54 or k141_743_17 | -
6 acetylthiohexanoic acid transport via diffusion  extracellular to periplasm | 6 acetylthiohexanoic acid [extracellular space] → 6 acetylthiohexanoic acid [periplasm] | several | - | - | -
N-acetylneuraminate transport via diffusion (extracellular to periplasm) | N-Acetylneuraminate [extracellular space] ⇌ N-Acetylneuraminate [periplasm] | several | - | k141_1033_116 or k141_1293_6 or k141_308_54 | -
Adenosine transport via diffusion (extracellular to periplasm) | Adenosine [extracellular space] ⇌ Adenosine [periplasm] | several | - | k141_550_86 | -
Ai2 transport, outer membrane | (2R,4S)-2-methyl-2,3,3,4-tetrahydroxytetrahydrofuran [extracellular space] ⇌ (2R,4S)-2-methyl-2,3,3,4-tetrahydroxytetrahydrofuran [periplasm] | several | - | k141_1033_116 or k141_1513_7 or k141_308_54 or k141_743_17 | -
L Alaninylhistidine transport via diffusion  extracellular to periplasm | L alaninylhistidine [extracellular space] ⇌ L alaninylhistidine [periplasm] | several | - | - | -
L Alaninylleucine transport via diffusion  extracellular to periplasm | L alaninylleucine [extracellular space] ⇌ L alaninylleucine [periplasm] | several | - | - | -
L Alaninylthreonine transport via diffusion  extracellular to periplasm | L alaninylthreonine [extracellular space] ⇌ L alaninylthreonine [periplasm] | several | - | - | -
L Alaninyltryptophan transport via diffusion  extracellular to periplasm | L alaninyltryptophan [extracellular space] ⇌ L alaninyltryptophan [periplasm] | several | - | - | -
Ampicilin transport  extracellular | Ampicillin [extracellular space] ⇌ Ampicillin [periplasm] | several | - | - | -
Arsenate transporter (extracellular to periplasm) | Arsenate [extracellular space] ⇌ Arsenate [periplasm] | several | - | - | -
Benzoate transport via diffusion (extracellular to periplasm) | Benzoate [extracellular space] ⇌ Benzoate [periplasm] | several | - | - | -
L Carnosine transport via diffusion  extracellular to periplasm | L-Carnosine [extracellular space] ⇌ L-Carnosine [periplasm] | several | - | - | -
Chloramphenicol transport via TolC system | Chloramphenicol [periplasm] + H+ [periplasm] → Chloramphenicol [extracellular space] + H+ [cytosol] | several | - | (k141_1004_121 and k141_1004_122 and k141_1004_123) or (k141_1421_106 and k141_374_45 and k141_550_35) or (k141_1421_106 and k141_550_35 and k141_550_36) or (k141_161_44 and k141_550_35 and k141_550_36) | -
Co transport via diffusion (extracellular to periplasm) | Carbon monoxide [extracellular space] ⇌ Carbon monoxide [periplasm] | several | - | none (spontaneous) | -
Coprogen transport via ton system (extracellular) | Coprogen [extracellular space] + H+ [periplasm] → Coprogen [periplasm] + H+ [cytosol] | several | - | (k141_1421_67 and k141_1421_68 and k141_1885_60) or (k141_1421_67 and k141_1421_68 and k141_1885_60 and k141_539_39) | -
Creatine transport via diffusion  extracellular to periplasm | Creatine cytosol [extracellular space] ⇌ Creatine cytosol [periplasm] | several | - | - | -
Cupper transport via ton system  extracellular | Copper [extracellular space] + H+ [periplasm] → Copper [periplasm] + H+ [cytosol] | several | - | k141_1421_67 and k141_1421_68 | -
Deoxyadenosine transport via diffusion (extracellular to periplasm) | Deoxyadenosine [extracellular space] ⇌ Deoxyadenosine [periplasm] | several | - | k141_550_86 | -
Deoxycytidine transport via diffusion (extracellular to periplasm) | Deoxycytidine [extracellular space] ⇌ Deoxycytidine [periplasm] | several | - | k141_550_86 | -
Fatty acid (dodecanoate) transport via facilitated irreversible diffusion (extracellular to periplasm) | Dodecanoate (n-C12:0) [extracellular space] → Dodecanoate (n-C12:0) [periplasm] | several | - | k141_1488_33 | -
D ornithine transport via diffusion  extracellular to periplasm | D-Ornithine [extracellular space] ⇌ D-Ornithine [periplasm] | several | - | - | -
Doxorubicin transport via TolC system | Doxorubicin [periplasm] + H+ [periplasm] → Doxorubicin [extracellular space] + H+ [cytosol] | several | - | (k141_1421_106 and k141_374_45 and k141_550_35) or (k141_1421_106 and k141_550_35 and k141_550_36) | -
Deoxyuridine transport via diffusion (extracellular to periplasm) | Deoxyuridine [extracellular space] ⇌ Deoxyuridine [periplasm] | several | - | k141_550_86 | -
D valine transport via diffusion  extracellular to periplasm | D Valine [extracellular space] ⇌ D Valine [periplasm] | several | - | - | -
FAD transport, outer membrane | Flavin adenine dinucleotide oxidized [periplasm] ⇌ Flavin adenine dinucleotide oxidized [extracellular space] | several | - | k141_1033_116 or k141_1513_7 or k141_308_54 or k141_743_17 | -
Ferric-dicitrate transport via ton system (extracellular) | Fe(III)dicitrate [extracellular space] + H+ [periplasm] → Fe(III)dicitrate [periplasm] + H+ [cytosol] | several | - | (k141_1421_67 and k141_1421_68 and k141_904_8) or (k141_1421_67 and k141_1421_68 and k141_1885_60 and k141_6_115) or (k141_1421_67 and k141_1421_68 and k141_1885_60 and k141_904_8) | -
Ferric 2,3-dihydroxybenzoylserine transport via ton system (extracellular) | Ferric 2,3-dihydroxybenzoylserine [extracellular space] + H+ [periplasm] → Ferric 2,3-dihydroxybenzoylserine [periplasm] + H+ [cytosol] | several | - | (k141_1421_67 and k141_1421_68 and k141_1885_60) or (k141_1033_57 and k141_1421_67 and k141_1421_68 and k141_1885_60) or (k141_1108_56 and k141_1421_67 and k141_1421_68 and k141_1885_60) or (k141_1421_67 and k141_1421_68 and k141_186_34 and k141_1885_60) | -
Fe(III)hydroxamine transport via ton system (extracellular) | Fe(III)hydroxamate [extracellular space] + H+ [periplasm] → Fe(III)hydroxamate [periplasm] + H+ [cytosol] | several | - | (k141_1421_67 and k141_1421_68 and k141_1885_60) or (k141_1209_213 and k141_1421_67 and k141_1421_68 and k141_1885_60) | -
Fe-enterobactin transport via ton system (extracellular) | Fe-enterobactin [extracellular space] + H+ [periplasm] → Fe-enterobactin [periplasm] + H+ [cytosol] | several | - | (k141_1213_2 and k141_1421_67 and k141_1421_68) or (k141_1421_67 and k141_1421_68 and k141_1885_60) or (k141_1213_2 and k141_1421_67 and k141_1421_68 and k141_1885_60) | -
Ferroxamine transport via ton system (extracellular) | Generic ferrioxamine-Fe-III [extracellular space] + H+ [periplasm] → Generic ferrioxamine-Fe-III [periplasm] + H+ [cytosol] | several | - | (k141_1209_213 and k141_1421_67 and k141_1421_68) or (k141_1421_67 and k141_1421_68 and k141_1885_60) or (k141_1209_213 and k141_1421_67 and k141_1421_68 and k141_1885_60) | -
FMN transport, outer membrane | FMN C17H19N4O9P [periplasm] ⇌ FMN C17H19N4O9P [extracellular space] | several | - | k141_1033_116 or k141_1513_7 or k141_308_54 or k141_743_17 | -
Fusidic acid transport via TolC system | Fusidic acid [periplasm] + H+ [periplasm] → Fusidic acid [extracellular space] + H+ [cytosol] | several | - | (k141_1421_106 and k141_374_45 and k141_550_35) or (k141_1421_106 and k141_550_35 and k141_550_36) | -
L Glycinylglutamine transport via diffusion  extracellular to periplasm | L glycinylglutamine [extracellular space] ⇌ L glycinylglutamine [periplasm] | several | - | - | -
L Histidinylglycine transport via diffusion  extracellular to periplasm | L glycinylglutamate [extracellular space] ⇌ L glycinylglutamate [periplasm] | several | - | - | -
L Glycinylglycine transport via diffusion  extracellular to periplasm | Glycylglycine [extracellular space] ⇌ Glycylglycine [periplasm] | several | - | - | -
L Glycinylmethionine transport via diffusion  extracellular to periplasm | L Glycinylmethionine [extracellular space] ⇌ L Glycinylmethionine [periplasm] | several | - | - | -
L GlyPhe transport via diffusion  extracellular to periplasm | Glycylphenylalanine [extracellular space] ⇌ Glycylphenylalanine [periplasm] | several | - | - | -
L Glycinylserine transport via diffusion  extracellular to periplasm | L glycinylserine [extracellular space] ⇌ L glycinylserine [periplasm] | several | - | - | -
Guanine transport via diffusion (extracellular to periplasm) | Guanine [extracellular space] ⇌ Guanine [periplasm] | several | - | k141_550_86 | -
S 3 Hydroxyacetylthio acid transport diffusion C40  extracellularperiplasm | 3 Hydroxy 4 acetylthiobutanoic acid [periplasm] ⇌ 3 Hydroxy 4 acetylthiobutanoic acid [extracellular space] | several | - | - | -
Hexadecanoate transport via facilitated irreversible diffusion (extracellular to periplasm) | Hexadecanoate (n-C16:0) [extracellular space] → Hexadecanoate (n-C16:0) [periplasm] | several | - | k141_1488_33 | -
Hexadecenoate transport via facilitated irreversible diffusion (extracellular to periplasm) | Hexadecenoate (n-C16:1) [extracellular space] → Hexadecenoate (n-C16:1) [periplasm] | several | - | k141_1488_33 | -
L Histidinylglycine transport via diffusion  extracellular to periplasm | L histidinylglycine [extracellular space] ⇌ L histidinylglycine [periplasm] | several | - | - | -
L Histidinylhistidine transport via diffusion  extracellular to periplasm | L histidinylhistidine [extracellular space] ⇌ L histidinylhistidine [periplasm] | several | - | - | -
4-hydroxyphenylacetate transport via diffusion (extracellular to periplasm) | 4-Hydroxyphenylacetate [extracellular space] ⇌ 4-Hydroxyphenylacetate [periplasm] | several | - | k141_1033_116 or k141_1513_7 or k141_308_54 or k141_743_17 | -
Heptanoate transport via diffusion  extracellular to periplasm | Heptanoate [extracellular space] → Heptanoate [periplasm] | several | - | - | -
Indole 3 acetate transport  exterior | Indole 3 acetate [periplasm] ⇌ Indole 3 acetate [extracellular space] | several | - | - | -
Inosine transport via diffusion (extracellular to periplasm) | Inosine [extracellular space] ⇌ Inosine [periplasm] | several | - | k141_550_86 | -
Leucylleucine transport via diffusion  extracellular to periplasm | Leucylleucine [extracellular space] ⇌ Leucylleucine [periplasm] | several | - | - | -
Linoleic acid  n C182  transport periplasm | Linoleic acid (all cis C18:2) n-6 [extracellular space] → Linoleic acid (all cis C18:2) n-6 [periplasm] | several | - | - | -
Maltohexaose transport via diffusion (extracellular to periplasm) irreversible | Maltohexaose [extracellular space] → Maltohexaose [periplasm] | several | - | k141_1637_27 | -
MaltopentaoseMaltotriose transport via diffusion (extracellular to periplasm) irreversible | Maltopentaose [extracellular space] → Maltopentaose [periplasm] | several | - | k141_1637_27 | -
Maltotriose transport via diffusion (extracellular to periplasm) irreversible | Maltotriose [extracellular space] → Maltotriose [periplasm] | several | - | k141_1637_27 | -
MaltotetraoseMaltotriose transport via diffusion (extracellular to periplasm) irreversible | Maltotetraose [extracellular space] → Maltotetraose [periplasm] | several | - | k141_1637_27 | -
MaltoseMaltotriose transport via diffusion (extracellular to periplasm) irreversible | Maltose [extracellular space] → Maltose [periplasm] | several | - | k141_1637_27 | -
1-O-methyl-Beta-D-glucuronate via diffusion (extracellular) | 1-O-methyl-Beta-D-glucuronate [extracellular space] ⇌ 1-O-methyl-Beta-D-glucuronate [periplasm] | several | - | k141_1033_116 or k141_1513_7 or k141_308_54 or k141_743_17 | -
Myo-inositol phosphate transport via diffusion (extracellular to periplasm) | Myo-Inositol hexakisphosphate [extracellular space] → Myo-Inositol hexakisphosphate [periplasm] | several | - | - | -
M xylene  outer membrane porin transport | M-Xylene [extracellular space] ⇌ M-Xylene [periplasm] | several | - | - | -
Nonanoate transport via diffusion  extracellular to periplasm | Nonanoate [extracellular space] → Nonanoate [periplasm] | several | - | - | -
Octadecanoate transport via facilitated irreversible diffusion (extracellular to periplasm) | Octadecanoate (n-C18:0) [extracellular space] → Octadecanoate (n-C18:0) [periplasm] | several | - | k141_1488_33 | -
Octadecenoate (n-C18:1) transport via facilitated irreversible diffusion (extracellular to periplasm) | Octadecenoate (n-C18:1) [extracellular space] → Octadecenoate (n-C18:1) [periplasm] | several | - | k141_1488_33 | -
Phenylethanol transport difusion | Phenylethyl alcohol [extracellular space] ⇌ Phenylethyl alcohol [periplasm] | several | - | - | -
Pentasulfonate transport via diffusion  extracellular to periplasm | Pentanesulfonate [extracellular space] ⇌ Pentanesulfonate [periplasm] | several | - | - | -
1  Phenyldecanoic acid transport via diffusion  extracellular to periplasm | 10 Phenyldecanoic acid [extracellular space] → 10 Phenyldecanoic acid [periplasm] | several | - | - | -
7 Phenylheptanoic acid transport via diffusion  extracellular to periplasm | 7 Phenylheptanoic acid [extracellular space] → 7 Phenylheptanoic acid [periplasm] | several | - | - | -
6 Phenylhexanoic transport via diffusion  extracellular to periplasm | 6 Phenylhexanoic acid [extracellular space] → 6 Phenylhexanoic acid [periplasm] | several | - | - | -
Heme ton dependend transport system  extracellular to periplasm | H+ [periplasm] + Protoheme [extracellular space] → H+ [cytosol] + Protoheme [periplasm] | several | - | k141_1213_2 and k141_1421_67 and k141_1421_68 | -
9 Phenylnonanoic acid transport via diffusion  extracellular to periplasm | 9 Phenylnonanoic acid [extracellular space] → 9 Phenylnonanoic acid [periplasm] | several | - | - | -
8 Phenyloctanoic acid transport via diffusion  extracellular to periplasm | 8 Phenyloctanoic acid [extracellular space] → 8 Phenyloctanoic acid [periplasm] | several | - | - | -
5 Phenylvaleric acid transport via diffusion  extracellular to periplasm | 5 phenylvaleric acid [extracellular space] → 5 phenylvaleric acid [periplasm] | several | - | - | -
Pentanoate transport via diffusion (extracellular to periplasm) | Pentanoate [extracellular space] ⇌ Pentanoate [periplasm] | several | - | - | -
6E  Octadec 6 enoic acid transport via facilitated irreversible diffusion  extracellular to periplasm | Petroselaidic acid [extracellular space] → Petroselaidic acid [periplasm] | several | - | - | -
P xylene  outer membrane porin transport | P-methyltoluene [extracellular space] ⇌ P-methyltoluene [periplasm] | several | - | - | -
Salmochelin S4 Fe III transport via ton system extracellular | H+ [periplasm] + Salmochelin-S4-Fe-III [extracellular space] → H+ [cytosol] + Salmochelin-S4-Fe-III [periplasm] | several | - | (k141_1033_57 and k141_1421_67 and k141_1421_68 and k141_1885_60) or (k141_1213_2 and k141_1421_67 and k141_1421_68 and k141_1885_60) | -
Siroheme ton dependend transport system  extracellular to periplasm | H+ [periplasm] + Siroheme [extracellular space] → H+ [cytosol] + Siroheme [periplasm] | several | - | k141_1213_2 and k141_1421_67 and k141_1421_68 | -
Trinitrotoluene transport via diffusion  extracellular to periplasm  irreversible | 2 4 6 Trinitrotoluene [extracellular space] → 2 4 6 Trinitrotoluene [periplasm] | several | - | - | -
Tetradecanoate transport via facilitated irreversible diffusion (extracellular to periplasm) | Tetradecanoate (n-C14:0) [extracellular space] → Tetradecanoate (n-C14:0) [periplasm] | several | - | k141_1488_33 | -
Tetradecenoate transport via facilitated irreversible diffusion (extracellular to periplasm) | Tetradecenoate (n-C14:1) [extracellular space] → Tetradecenoate (n-C14:1) [periplasm] | several | - | k141_1488_33 | -
Tetracycline transport via TolC system | H+ [periplasm] + Tetracycline [periplasm] → H+ [cytosol] + Tetracycline [extracellular space] | several | - | (k141_1004_121 and k141_1004_122 and k141_1004_123) or (k141_1421_106 and k141_374_45 and k141_550_35) or (k141_1421_106 and k141_550_35 and k141_550_36) or (k141_161_44 and k141_550_35 and k141_550_36) | -
Uridine transport via diffusion (extracellular to periplasm) | Uridine [extracellular space] ⇌ Uridine [periplasm] | several | - | k141_550_86 | -
Novobiocin transport via diffusion (extracellular to periplasm) | Novobiocin [extracellular space] ⇌ Novobiocin [periplasm] | several | - | none (spontaneous) | -
Novobiocin transport via TolC system | H+ [periplasm] + Novobiocin [periplasm] → H+ [cytosol] + Novobiocin [extracellular space] | several | - | (k141_1421_106 and k141_374_45 and k141_550_35) or (k141_1421_106 and k141_550_35 and k141_550_36) | -